De Novo Triacylglycerol Biosynthesis TG(16:1(9Z)/20:2(11Z,14Z)/24:1(15Z)) (SMP0074441, PW075457)

Organism: Bos taurus
Category: Metabolic
Propagated by homology from PW033785

Description
A triglyceride (TG, triacylglycerol, TAG, or triacylglyceride) is an ester derived from glycerol and three fatty acids. Triglycerides are the main constituents of body fat in humans and other animals, as well as vegetable fat. They are also present in the blood to enable the bidirectional transference of adipose fat and blood glucose from the liver, and are a major component of human skin oils (Wikipedia). De novo biosynthesis of triglycerides is also known as the phosphatidic acid pathway, and it is mainly associated with the liver and adipose tissue. All membrane-localized enzymes are coloured dark green in the image. First, dihydroxyacetone phosphate (or glycerone phosphate) from glycolysis is used by the cytosolic enzyme glycerol-3-phosphate dehydrogenase [NAD(+)] to synthesize sn-glycerol 3-phosphate. Second, the mitochondrial outer membrane enzyme glycerol-3-phosphate acyltransferase esterifies an acyl-group to the sn-1 position of sn-glycerol 3-phosphate to form 1-acyl-sn-glycerol 3-phosphate (lysophosphatidic acid or LPA). The next three steps are localized to the endoplasmic reticulum membrane. The enzyme 1-acyl-sn-glycerol-3-phosphate acyltransferase converts LPA into phosphatidic acid (1,2-diacyl-sn-glycerol 3-phosphate) by esterifying an acyl-group to the sn-2 position of the glycerol backbone. Next, magnesium-dependent phosphatidate phosphatase catalyzes the conversion of phosphatidic acid into diacylglycerol. Last, the enzyme diacylglycerol O-acyltransferase synthesizes triacylglycerol from diacylglycerol and a fatty acyl-CoA.

Reactions
1. NADH + Dihydroxyacetone phosphate + Hydrogen Ion => NAD + Glycerol 3-phosphate; enzyme: Glycerol-3-phosphate dehydrogenase [NAD(+)], cytoplasmic (GPD1)
2. Palmitoleyl-CoA + Glycerol 3-phosphate => Coenzyme A + LPA(16:1(9Z)/0:0); enzyme: Dihydroxyacetone phosphate acyltransferase (GNPAT)
3. Transport: LPA(16:1(9Z)/0:0) [Mitochondrial Outer Membrane] => LPA(16:1(9Z)/0:0) [Endoplasmic Reticulum Membrane]
4. LPA(16:1(9Z)/0:0) + Eicosadienoyl-CoA => Coenzyme A + PA(16:1(9Z)/20:2(11Z,14Z)); enzyme: 1-acyl-sn-glycerol-3-phosphate acyltransferase alpha (AGPAT1)
5. Water + PA(16:1(9Z)/20:2(11Z,14Z)) => DG(16:1(9Z)/20:2(11Z,14Z)/0:0) + Phosphate; enzyme: Lipin 1 (LPIN1)
6. DG(16:1(9Z)/20:2(11Z,14Z)/0:0) + Nervonoyl-CoA => Coenzyme A + TG(16:1(9Z)/20:2(11Z,14Z)/24:1(15Z)); enzyme: Diacylglycerol O-acyltransferase 1 (DGAT1)

Linked pathways
Glycolysis via Dihydroxyacetone phosphate

Proteins
Glycerol-3-phosphate dehydrogenase [NAD(+)], cytoplasmic (GPD1, Q5EA88); Dihydroxyacetone phosphate acyltransferase (GNPAT, A4IF87); Lipin 1 (LPIN1, E1BPE8); Diacylglycerol O-acyltransferase 1 (DGAT1, Q8MK44); 1-acyl-sn-glycerol-3-phosphate acyltransferase alpha (AGPAT1, Q95JH2)

Metabolites
Coenzyme A; DG(16:1(9Z)/20:2(11Z,14Z)/0:0); Dihydroxyacetone phosphate; Eicosadienoyl-CoA; Glycerol 3-phosphate; Hydrogen Ion; LPA(16:1(9Z)/0:0); NAD; NADH; Nervonoyl-CoA; PA(16:1(9Z)/20:2(11Z,14Z)); Palmitoleyl-CoA; Phosphate; TG(16:1(9Z)/20:2(11Z,14Z)/24:1(15Z)); Water

References
PMID 8944226